A KEGG organism pathway
Organism: Syntrophotalea acetylenica (Prokaryotes > Bacteria > Thermodesulfobacteriota > Syntrophotalea) (part 5 of 5)
Genes are placed on KEGG's reference pathway by orthology. The organism may not use every step.

Further reactions:
Hydroxyproline <=> L-1-Pyrroline-3-hydroxy-5-carboxylate. Hydroxyproline + NAD+ <=> L-1-Pyrroline-3-hydroxy-5-carboxylate + NADH + H+ (R03291, EC 1.5.1.2). Catalysed by pyrroline-5-carboxylate reductase: A6070_01945.
Hydroxyproline <=> L-1-Pyrroline-3-hydroxy-5-carboxylate. Hydroxyproline + NADP+ <=> L-1-Pyrroline-3-hydroxy-5-carboxylate + NADPH + H+ (R03293, EC 1.5.1.2). Catalysed by pyrroline-5-carboxylate reductase: A6070_01945.
alpha-D-Ribose 1-phosphate <=> D-Ribose 5-phosphate (R01057, EC 5.4.2.2, 5.4.2.7). Catalysed by phosphoglucomutase: A6070_09105; phosphopentomutase: A6070_03810.
UMP <=> UTP. UTP + H2O <=> UMP + Diphosphate (R00662, EC 3.6.1.9, 3.6.1.-). Catalysed by nucleoside triphosphate diphosphatase: A6070_05895; nucleoside triphosphate pyrophosphatase: A6070_01980.
UMP <=> Uridine. UMP + H2O <=> Uridine + Orthophosphate (R00963, EC 3.1.3.5). Catalysed by 5'/3'-nucleotidase: A6070_05860.
UMP <=> Uracil. UMP + Diphosphate <=> Uracil + 5-Phospho-alpha-D-ribose 1-diphosphate (R00966, EC 2.4.2.9). Catalysed by pyrimidine operon attenuation protein / uracil phosphoribosyltransferase: A6070_07180.
Thiamin diphosphate <=> Thiamin monophosphate. Thiamin diphosphate + H2O <=> Thiamin monophosphate + Orthophosphate (R00615, EC 3.6.1.15). Catalysed by nucleoside-triphosphatase: A6070_01155.
Thiamin diphosphate <=> Thiamin triphosphate. Thiamin diphosphate + ADP <=> Thiamin triphosphate + AMP (R11319, EC 2.7.4.3). Catalysed by adenylate kinase: A6070_11965.
Inositol 1-phosphate <=> myo-Inositol. Inositol 1-phosphate + H2O <=> myo-Inositol + Orthophosphate (R01185, EC 3.1.3.25). Catalysed by myo-inositol-1(or 4)-monophosphatase: A6070_03120.
meso-2,6-Diaminoheptanedioate <=> UDP-N-acetylmuramoyl-L-alanyl-gamma-D-glutamyl-meso-2,6-diaminopimelate. ATP + UDP-N-acetylmuramoyl-L-alanyl-D-glutamate + meso-2,6-Diaminoheptanedioate <=> ADP + Orthophosphate + UDP-N-acetylmuramoyl-L-alanyl-gamma-D-glutamyl-meso-2,6-diaminopimelate (R02788, EC 6.3.2.13). Catalysed by UDP-N-acetylmuramoyl-L-alanyl-D-glutamate--2,6-diaminopimelate ligase: A6070_04260.
UDP-N-acetylmuramoyl-L-alanyl-gamma-D-glutamyl-meso-2,6-diaminopimelate <=> UDP-N-acetylmuramoyl-L-alanyl-D-glutamyl-6-carboxy-L-lysyl-D-alanyl-D-alanine. ATP + UDP-N-acetylmuramoyl-L-alanyl-gamma-D-glutamyl-meso-2,6-diaminopimelate + D-Alanyl-D-alanine <=> ADP + Orthophosphate + UDP-N-acetylmuramoyl-L-alanyl-D-glutamyl-6-carboxy-L-lysyl-D-alanyl-D-alanine (R04617, EC 6.3.2.10). Catalysed by UDP-N-acetylmuramoyl-tripeptide--D-alanyl-D-alanine ligase: A6070_04265, A6070_12805.
UDP-N-acetylmuramoyl-L-alanyl-D-glutamyl-6-carboxy-L-lysyl-D-alanyl-D-alanine <=> Undecaprenyl-diphospho-N-acetylmuramoyl-L-alanyl-D-glutamyl-meso-2,6-diaminopimeloyl-D-alanyl-D-alanine. UDP-N-acetylmuramoyl-L-alanyl-D-glutamyl-6-carboxy-L-lysyl-D-alanyl-D-alanine + di-trans,poly-cis-Undecaprenyl phosphate <=> UMP + Undecaprenyl-diphospho-N-acetylmuramoyl-L-alanyl-D-glutamyl-meso-2,6-diaminopimeloyl-D-alanyl-D-alanine (R05630, EC 2.7.8.13). Catalysed by phospho-N-acetylmuramoyl-pentapeptide-transferase: mraY (A6070_04270).
Undecaprenyl-diphospho-N-acetylmuramoyl-L-alanyl-D-glutamyl-meso-2,6-diaminopimeloyl-D-alanyl-D-alanine <=> Undecaprenyl-diphospho-N-acetylmuramoyl-(N-acetylglucosamine)-L-alanyl-D-glutamyl-meso-2,6-diaminopimeloyl-D-alanyl-D-alanine. Undecaprenyl-diphospho-N-acetylmuramoyl-L-alanyl-D-glutamyl-meso-2,6-diaminopimeloyl-D-alanyl-D-alanine + UDP-N-acetyl-alpha-D-glucosamine <=> Undecaprenyl-diphospho-N-acetylmuramoyl-(N-acetylglucosamine)-L-alanyl-D-glutamyl-meso-2,6-diaminopimeloyl-D-alanyl-D-alanine + UDP (R05032, EC 2.4.1.227). Catalysed by UDP-N-acetylglucosamine--N-acetylmuramyl-(pentapeptide) pyrophosphoryl-undecaprenol N-acetylglucosamine transferase: A6070_04285.
UDP-glucose <=> D-Glucose 1-phosphate. UDP-glucose + H2O <=> UMP + D-Glucose 1-phosphate (R00287, EC 3.6.1.9). Catalysed by nucleoside triphosphate diphosphatase: A6070_05895.
D-Glucose + ADP-glucose <=> alpha,alpha-Trehalose. ADP-glucose + D-Glucose <=> alpha,alpha-Trehalose + ADP (R08946, EC 2.4.1.245). Catalysed by trehalose synthase: A6070_00930.
UDP-glucose <=> alpha,alpha'-Trehalose 6-phosphate. UDP-glucose + alpha-D-Glucose 6-phosphate <=> UDP + alpha,alpha'-Trehalose 6-phosphate (R02737, EC 2.4.1.15). Catalysed by trehalose 6-phosphate synthase/phosphatase: A6070_00935.
alpha,alpha'-Trehalose 6-phosphate <=> alpha,alpha-Trehalose. alpha,alpha'-Trehalose 6-phosphate + H2O <=> alpha,alpha-Trehalose + Orthophosphate (R02778, EC 3.1.3.12). Catalysed by trehalose 6-phosphate phosphatase: A6070_00915; trehalose 6-phosphate synthase/phosphatase: A6070_00935.
UDP-glucose <=> alpha,alpha-Trehalose. UDP-glucose + D-Glucose <=> alpha,alpha-Trehalose + UDP (R11306, EC 2.4.1.245). Catalysed by trehalose synthase: A6070_00930.
2,5-Dioxopentanoate <=> 2-Oxoglutarate. 2,5-Dioxopentanoate + NAD+ + H2O <=> 2-Oxoglutarate + NADH + H+ (R11768, EC 1.2.1.-). Catalysed by alpha-ketoglutaric semialdehyde dehydrogenase: A6070_06840.
3-Hydroxyanthranilate <=> Cinnavalininate. 2 3-Hydroxyanthranilate + 4 Oxygen <=> Cinnavalininate + 2 Superoxide + 2 Hydrogen peroxide + 2 H+ (R02670, EC 1.11.1.6). Catalysed by catalase: A6070_11340.
Nicotinate D-ribonucleotide <=> Nicotinate. Nicotinate D-ribonucleotide + Diphosphate + ADP + Orthophosphate <=> Nicotinate + 5-Phospho-alpha-D-ribose 1-diphosphate + ATP + H2O + H+ (R01724, EC 6.3.4.21). Catalysed by nicotinate phosphoribosyltransferase: A6070_09940.
Nicotinate <=> Nicotinamide. Nicotinamide + H2O <=> Nicotinate + Ammonia (R01268, EC 3.5.1.19). Catalysed by nicotinamidase/pyrazinamidase: A6070_06040.
Nicotinate D-ribonucleotide <=> Deamino-NAD+. Deamino-NAD+ + H2O <=> AMP + Nicotinate D-ribonucleotide (R03004, EC 3.6.1.9). Catalysed by nucleoside triphosphate diphosphatase: A6070_05895.
Nicotinate D-ribonucleotide <=> Nicotinate D-ribonucleoside. Nicotinate D-ribonucleotide + H2O <=> Nicotinate D-ribonucleoside + Orthophosphate (R03346, EC 3.1.3.5). Catalysed by 5'/3'-nucleotidase: A6070_05860.
Nicotinate D-ribonucleoside <=> Nicotinate. Nicotinate D-ribonucleoside + Orthophosphate <=> Nicotinate + alpha-D-Ribose 1-phosphate + H+ (R02295, EC 2.4.2.1). Catalysed by purine-nucleoside phosphorylase: A6070_08830.
NAD+ <=> NADP+. ATP + NAD+ <=> ADP + NADP+ (R00104, EC 2.7.1.23). Catalysed by NAD+ kinase: A6070_03775.
NAD+ <=> Nicotinamide. NAD+ + Histone N6-acetyl-L-lysine + H2O <=> Nicotinamide + Histone-L-lysine + O-Acetyl-ADP-ribose + H+ (R10633, EC 2.3.1.286). Catalysed by NAD-dependent protein deacetylase/lipoamidase: A6070_13955.
NAD+ <=> Nicotinamide. NAD+ + Protein N6-acetyl-L-lysine + H2O <=> Nicotinamide + Protein lysine + O-Acetyl-ADP-ribose + H+ (R10634, EC 2.3.1.286). Catalysed by NAD-dependent protein deacetylase/lipoamidase: A6070_13955.
dGDP <=> dGTP. dGTP + Pyruvate <=> dGDP + Phosphoenolpyruvate (R01858, EC 2.7.1.40). Catalysed by pyruvate kinase: A6070_01210.
dGDP <=> dGMP. ATP + dGMP <=> ADP + dGDP (R02090, EC 2.7.4.8). Catalysed by guanylate kinase: A6070_05155.
dCDP <=> dCMP. ATP + dCMP <=> ADP + dCDP (R01665, EC 2.7.4.25). Catalysed by CMP/dCMP kinase: A6070_08165.
L-Alanine <=> Pyruvate. L-Alanine + NAD+ + H2O <=> Pyruvate + Ammonia + NADH + H+ (R00396, EC 1.4.1.1). Catalysed by alanine dehydrogenase: A6070_02035.
L-Alanine <=> D-Alanine (R00401, EC 5.1.1.1). Catalysed by alanine racemase: A6070_04125.
Indole <=> L-Tryptophan. L-Serine + Indole <=> L-Tryptophan + H2O (R00674, EC 4.2.1.20). Catalysed by tryptophan synthase alpha chain: A6070_04090; tryptophan synthase beta chain: A6070_04095, A6070_04955.
O-Phospho-L-serine <=> L-Cysteine. O-Phospho-L-serine + Hydrogen sulfide <=> L-Cysteine + Orthophosphate (R07274, EC 2.5.1.47). Catalysed by cysteine synthase: A6070_03160.
Thymine <=> Thymidine. Thymidine + Orthophosphate <=> Thymine + 2-Deoxy-D-ribose 1-phosphate (R01570, EC 2.4.2.2). Catalysed by purine/pyrimidine-nucleoside phosphorylase: A6070_05455.
dTTP <=> dTMP. dTTP + H2O <=> dTMP + Diphosphate (R11323, EC 3.6.1.9, 3.6.1.-). Catalysed by nucleoside triphosphate diphosphatase: A6070_05895; nucleoside triphosphate pyrophosphatase: A6070_01980.
Thymidine <=> dTMP. dTMP + H2O <=> Thymidine + Orthophosphate (R01569, EC 3.1.3.5). Catalysed by 5'/3'-nucleotidase: A6070_05860.
7,8-Diaminononanoate <=> 8-Amino-7-(carboxyamino)nonanoate. 7,8-Diaminononanoate + CO2 <=> 8-Amino-7-(carboxyamino)nonanoate (R12933, EC 6.3.3.3). Catalysed by dethiobiotin synthetase: A6070_06030.
HCO3- <=> CO2. HCO3- + H+ <=> CO2 + H2O (R10092, EC 4.2.1.1). Catalysed by carbonic anhydrase: A6070_07940.
Maltose <=> D-Glucose. Amylose + n D-Glucose <=> n Maltose (R05196, EC 2.4.1.25). Catalysed by 4-alpha-glucanotransferase: A6070_03025.
Tetrahydrobiopterin <=> 7,8-Dihydrobiopterin. Tetrahydrobiopterin + NADP+ <=> 7,8-Dihydrobiopterin + NADPH + H+ (R11765, EC 1.5.1.3). Catalysed by dihydrofolate reductase: A6070_02245.
O-Acetyl-L-serine <=> S-Sulfo-L-cysteine. O-Acetyl-L-serine + Thiosulfate <=> S-Sulfo-L-cysteine + Acetate (R03132, EC 2.5.1.144). Catalysed by S-sulfo-L-cysteine synthase (O-acetyl-L-serine-dependent): cysM (A6070_01315).
Reduced FMN <=> Prenylated FMNH2. Dimethylallyl phosphate + Reduced FMN <=> Prenylated FMNH2 + Orthophosphate (R11225, EC 2.5.1.129). Catalysed by flavin prenyltransferase: A6070_14135.
Molybdoenzyme molybdenum cofactor <=> Guanylyl molybdenum cofactor. Molybdoenzyme molybdenum cofactor + GTP <=> Guanylyl molybdenum cofactor + Diphosphate (R11581, EC 2.7.7.77). Catalysed by molybdenum cofactor guanylyltransferase: A6070_07930.
Propanoate <=> Propanoyl-CoA. ATP + Propanoate + CoA <=> AMP + Diphosphate + Propanoyl-CoA (R00925, EC 6.2.1.1). Catalysed by acetyl-CoA synthetase: A6070_04945.
Propanoate <=> Propanoyl phosphate. ATP + Propanoate <=> ADP + Propanoyl phosphate (R01353, EC 2.7.2.1). Catalysed by acetate kinase: A6070_02585, A6070_03035.
D-Tagatose 6-phosphate <=> D-Tagatose 1,6-bisphosphate. D-Tagatose 6-phosphate + ATP <=> D-Tagatose 1,6-bisphosphate + ADP (R03236, EC 2.7.1.11). Catalysed by ATP-dependent phosphofructokinase / diphosphate-dependent phosphofructokinase: A6070_07610.
myo-Inositol 4-phosphate <=> myo-Inositol. myo-Inositol 4-phosphate + H2O <=> myo-Inositol + Orthophosphate (R01186, EC 3.1.3.25). Catalysed by myo-inositol-1(or 4)-monophosphatase: A6070_03120.
Agmatine <=> N-Carbamoylputrescine. Agmatine + H2O <=> N-Carbamoylputrescine + Ammonia (R01416, EC 3.5.3.12). Catalysed by agmatine deiminase: A6070_10185.
N-Carbamoylputrescine <=> Putrescine. N-Carbamoylputrescine + H2O <=> Putrescine + CO2 + Ammonia (R01152, EC 3.5.1.53). Catalysed by N-carbamoylputrescine amidase: A6070_10190.
N1-[(S)-3-amino-3-carboxypropyl]agmatine <=> N1-(3-Aminopropyl)agmatine. N1-[(S)-3-amino-3-carboxypropyl]agmatine <=> N1-(3-Aminopropyl)agmatine + CO2 (R13284, EC 4.1.1.127). Catalysed by carboxyaminopropylagmatine decarboxylase: A6070_04815.
3,4-Dihydroxymandelaldehyde <=> 3,4-Dihydroxyphenylethyleneglycol. 3,4-Dihydroxyphenylethyleneglycol + NAD+ <=> 3,4-Dihydroxymandelaldehyde + NADH + H+ (R04880, EC 1.1.1.1). Catalysed by acetaldehyde dehydrogenase / alcohol dehydrogenase: A6070_02230, A6070_04965, A6070_10745; alcohol dehydrogenase: A6070_10675, A6070_13980, A6070_13985, A6070_14605.
Creatinine <=> Creatine. Creatinine + H2O <=> Creatine (R01884, EC 3.5.2.10). Catalysed by creatinine amidohydrolase: A6070_07060.
Creatinine <=> N-Methylhydantoin. Creatinine + H2O <=> N-Methylhydantoin + Ammonia (R02922, EC 3.5.4.21). Catalysed by cytosine/creatinine deaminase: A6070_09490.
3'-Phosphoadenylyl sulfate <=> Adenylyl sulfate. 3'-Phosphoadenylyl sulfate + H2O <=> Adenylyl sulfate + Orthophosphate (R00508, EC 3.1.3.7). Catalysed by 3'(2'), 5'-bisphosphate nucleotidase: A6070_06100; bifunctional oligoribonuclease and PAP phosphatase NrnA: A6070_07380.
UDP-L-arabinose <=> UDP-L-arabinofuranose (R09009, EC 5.4.99.9). Catalysed by UDP-galactopyranose mutase: A6070_13035.
sn-Glycerol 3-phosphate <=> Glycerone phosphate. sn-Glycerol 3-phosphate + NAD+ <=> Glycerone phosphate + NADH + H+ (R00842, EC 1.1.1.94). Catalysed by glycerol-3-phosphate dehydrogenase (NAD(P)+): gpsA (A6070_00485).
sn-Glycerol 3-phosphate <=> Glycerone phosphate. sn-Glycerol 3-phosphate + NADP+ <=> Glycerone phosphate + NADPH + H+ (R00844, EC 1.1.1.94). Catalysed by glycerol-3-phosphate dehydrogenase (NAD(P)+): gpsA.
sn-Glycerol 3-phosphate <=> Glycerone phosphate. sn-Glycerol 3-phosphate + FAD <=> Glycerone phosphate + FADH2 (R00848, EC 1.1.5.3). Catalysed by glycerol-3-phosphate dehydrogenase subunit C: A6070_05665.
sn-Glycerol 3-phosphate <=> 1-Acyl-sn-glycerol 3-phosphate. Acyl phosphate + sn-Glycerol 3-phosphate <=> 1-Acyl-sn-glycerol 3-phosphate + Orthophosphate (R12241, EC 2.3.1.275). Catalysed by acyl phosphate:glycerol-3-phosphate acyltransferase: A6070_12455.
1,2-Diacyl-sn-glycerol <=> Phosphatidate. ATP + 1,2-Diacyl-sn-glycerol <=> ADP + Phosphatidate (R02240, EC 2.7.1.107). Catalysed by diacylglycerol kinase (ATP): A6070_02020.
Ethanolamine <=> Acetaldehyde. Ethanolamine <=> Acetaldehyde + Ammonia (R00749, EC 4.3.1.7). Catalysed by ethanolamine ammonia-lyase large subunit: A6070_13605.
Phosphatidylglycerophosphate <=> Phosphatidylglycerol. Phosphatidylglycerophosphate + H2O <=> Phosphatidylglycerol + Orthophosphate (R02029, EC 3.1.3.27). Catalysed by phosphatidylglycerophosphatase A: A6070_03315.
Cardiolipin <=> Phosphatidylglycerol. 2 Phosphatidylglycerol <=> Cardiolipin + Glycerol (R07390, EC 2.7.8.-). Catalysed by cardiolipin synthase A/B: A6070_14695.
Cardiolipin <=> Phosphatidylglycerol. Phosphatidylglycerol + Phosphatidylethanolamine <=> Cardiolipin + Ethanolamine (R11062, EC 2.7.8.-). Catalysed by cardiolipin synthase C: A6070_04755.
D-Glucose 6-phosphate <=> D-Glucose. ATP + D-Glucose <=> ADP + D-Glucose 6-phosphate (R00299, EC 2.7.1.2). Catalysed by glucokinase: A6070_07615.
D-Glucose 6-phosphate <=> D-Fructose 6-phosphate (R00771, EC 5.3.1.9). Catalysed by glucose-6-phosphate isomerase: pgi.
Cys-Gly <=> Glycine + L-Cysteine. Cys-Gly + H2O <=> L-Cysteine + Glycine (R00899, EC 3.4.11.1). Catalysed by leucyl aminopeptidase: A6070_14300.
R-S-Cysteinylglycine <=> S-Substituted L-cysteine. R-S-Cysteinylglycine + H2O <=> S-Substituted L-cysteine + Glycine (R04951, EC 3.4.11.1). Catalysed by leucyl aminopeptidase: A6070_14300.
L-Fuculose 1-phosphate <=> Glycerone phosphate. L-Fuculose 1-phosphate <=> Glycerone phosphate + (S)-Lactaldehyde (R02262, EC 4.1.2.17). Catalysed by L-fuculose-phosphate aldolase: A6070_01400.
Nitroalkane <=> Nitrite. Ethylnitronate + Oxygen + Reduced FMN <=> Acetaldehyde + Nitrite + FMN + H2O (R00025, EC 1.13.12.16). Catalysed by nitronate monooxygenase: A6070_11735.
L-Asparagine <=> L-Aspartate. ATP + L-Aspartate + L-Glutamine + H2O <=> AMP + Diphosphate + L-Asparagine + L-Glutamate (R00578, EC 6.3.5.4). Catalysed by asparagine synthase (glutamine-hydrolysing): A6070_07525, A6070_13030.
ITP <=> IMP. ITP + H2O <=> IMP + Diphosphate (R00720, EC 3.6.1.66). Catalysed by XTP/dITP diphosphohydrolase: A6070_08890; nucleoside triphosphate diphosphatase: A6070_05895.
ITP <=> IDP. ATP + IDP <=> ADP + ITP (R00722, EC 2.7.4.6). Catalysed by nucleoside-diphosphate kinase: A6070_08855.
Ethanol <=> Acetaldehyde. Ethanol + NAD+ <=> Acetaldehyde + NADH + H+ (R00754, EC 1.1.1.1). Catalysed by acetaldehyde dehydrogenase / alcohol dehydrogenase: A6070_02230, A6070_04965, A6070_10745; alcohol dehydrogenase: A6070_10675, A6070_13980, A6070_13985, A6070_14605.
ADP-ribose <=> D-Ribose 5-phosphate. ADP-ribose + H2O <=> AMP + D-Ribose 5-phosphate (R01054, EC 3.6.1.13, 3.6.1.-). Catalysed by ADP-ribose diphosphatase: A6070_02025; ADP-ribose diphosphatase: A6070_02320.
Butanal <=> Butanoyl-CoA. Butanal + CoA + NAD+ <=> Butanoyl-CoA + NADH + H+ (R01172, EC 1.2.1.10). Catalysed by acetaldehyde dehydrogenase / alcohol dehydrogenase: A6070_02230, A6070_04965, A6070_10745.
O-Acetyl-L-homoserine <=> L-Homocysteine. O-Acetyl-L-homoserine + Hydrogen sulfide <=> L-Homocysteine + Acetate (R01287, EC 2.5.1.49). Catalysed by O-acetylhomoserine (thiol)-lyase: A6070_06000.
Acyl-[acyl-carrier protein] <=> trans-2,3-Dehydroacyl-[acyl-carrier protein]. Acyl-[acyl-carrier protein] + NADP+ <=> trans-2,3-Dehydroacyl-[acyl-carrier protein] + NADPH + H+ (R01404, EC 1.3.1.10). Catalysed by enoyl-[acyl-carrier protein] reductase I: A6070_08965.
5-Methylcytosine <=> Thymine. 5-Methylcytosine + H2O <=> Thymine + Ammonia (R01411, EC 3.5.4.1). Catalysed by cytosine/creatinine deaminase: A6070_09490.
Cob(I)alamin <=> Cobamide coenzyme. ATP + Cob(I)alamin <=> Triphosphate + Cobamide coenzyme (R01492, EC 2.5.1.17). Catalysed by cob(I)alamin adenosyltransferase: A6070_00895.
Deoxycytidine <=> dCMP. dCMP + H2O <=> Deoxycytidine + Orthophosphate (R01664, EC 3.1.3.5). Catalysed by 5'/3'-nucleotidase: A6070_05860.
Butanoylphosphate <=> Butanoic acid. ATP + Butanoic acid <=> ADP + Butanoylphosphate (R01688, EC 2.7.2.7). Catalysed by butyrate kinase: A6070_10755, A6070_14000.
(R)-S-Lactoylglutathione <=> (R)-Lactate. (R)-S-Lactoylglutathione + H2O <=> Glutathione + (R)-Lactate (R01736, EC 3.1.2.6). Catalysed by hydroxyacylglutathione hydrolase: A6070_00125, A6070_08800, A6070_12925.
O-Acetyl-L-homoserine <=> L-Homoserine. Acetyl-CoA + L-Homoserine <=> CoA + O-Acetyl-L-homoserine (R01776, EC 2.3.1.31). Catalysed by homoserine O-acetyltransferase/O-succinyltransferase: metX.
O-Acetyl-L-homoserine <=> L-Homocysteine. O-Acetyl-L-homoserine + Thiosulfate + Thioredoxin + H+ <=> L-Homocysteine + Sulfite + Thioredoxin disulfide + Acetate (R02026). Catalysed by O-acetylhomoserine (thiol)-lyase: A6070_06000.
Nicotinamide-beta-riboside <=> Nicotinamide. Nicotinamide-beta-riboside + Orthophosphate <=> Nicotinamide + alpha-D-Ribose 1-phosphate (R02294, EC 2.4.2.1). Catalysed by purine-nucleoside phosphorylase: A6070_08830.
Nicotinamide-beta-riboside <=> Nicotinamide D-ribonucleotide. Nicotinamide D-ribonucleotide + H2O <=> Nicotinamide-beta-riboside + Orthophosphate (R02323, EC 3.1.3.5). Catalysed by 5'/3'-nucleotidase: A6070_05860.
Nicotinamide D-ribonucleotide <=> NAD+. NAD+ + H2O <=> AMP + Nicotinamide D-ribonucleotide (R00103, EC 3.6.1.9). Catalysed by nucleoside triphosphate diphosphatase: A6070_05895.
Nicotinamide D-ribonucleotide <=> NAD+. ATP + Nicotinamide D-ribonucleotide <=> Diphosphate + NAD+ (R00137, EC 2.7.7.18). Catalysed by nicotinate-nucleotide adenylyltransferase: A6070_02480.
Propane-1-ol <=> Propanal. Propane-1-ol + NAD+ <=> Propanal + NADH + H+ (R02377, EC 1.1.1.202). Catalysed by 1,3-propanediol dehydrogenase: A6070_02720.
Deoxycytidine <=> Deoxyuridine. Deoxycytidine + H2O <=> Deoxyuridine + Ammonia (R02485, EC 3.5.4.5). Catalysed by cytidine deaminase: A6070_02615.
Deoxyuridine <=> dUMP. dUMP + H2O <=> Deoxyuridine + Orthophosphate (R02102, EC 3.1.3.5). Catalysed by 5'/3'-nucleotidase: A6070_05860.
Deoxyuridine <=> Uracil. Deoxyuridine + Orthophosphate <=> Uracil + 2-Deoxy-D-ribose 1-phosphate (R02484, EC 2.4.2.3, 2.4.2.1). Catalysed by uridine phosphorylase: A6070_02610; purine-nucleoside phosphorylase: A6070_08830.
(R)-S-Lactoylglutathione <=> Methylglyoxal. (R)-S-Lactoylglutathione <=> Glutathione + Methylglyoxal (R02530, EC 4.4.1.5). Catalysed by lactoylglutathione lyase: A6070_13520.
beta-D-Fructose 6-phosphate <=> alpha-D-Glucose 6-phosphate. alpha-D-Glucose 6-phosphate <=> beta-D-Fructose 6-phosphate (R02740, EC 5.3.1.9). Catalysed by glucose-6-phosphate isomerase: pgi.
2-Deoxy-D-ribose 1-phosphate <=> 2-Deoxy-D-ribose 5-phosphate (R02749, EC 5.4.2.7). Catalysed by phosphopentomutase: A6070_03810.
2-Deoxy-D-ribose 5-phosphate <=> D-Glyceraldehyde 3-phosphate. 2-Deoxy-D-ribose 5-phosphate <=> D-Glyceraldehyde 3-phosphate + Acetaldehyde (R01066, EC 4.1.2.4). Catalysed by deoxyribose-phosphate aldolase: A6070_03805.
(3R)-3-Hydroxyacyl-[acyl-carrier protein] <=> trans-2,3-Dehydroacyl-[acyl-carrier protein]. (3R)-3-Hydroxyacyl-[acyl-carrier protein] <=> trans-2,3-Dehydroacyl-[acyl-carrier protein] + H2O (R10208, EC 4.2.1.59). Catalysed by 3-hydroxyacyl-[acyl-carrier-protein] dehydratase: A6070_05005.
UDP-N-acetylmuramoyl-L-alanine <=> UDP-N-acetylmuramoyl-L-alanyl-D-glutamate. ATP + UDP-N-acetylmuramoyl-L-alanine + D-Glutamate <=> ADP + Orthophosphate + UDP-N-acetylmuramoyl-L-alanyl-D-glutamate (R02783, EC 6.3.2.9). Catalysed by UDP-N-acetylmuramoylalanine--D-glutamate ligase: A6070_04275.
UDP-N-acetylmuramoyl-L-alanyl-gamma-D-glutamyl-L-lysine <=> UDPMurNAc(oyl-L-Ala-D-gamma-Glu-L-Lys-D-Ala-D-Ala). ATP + UDP-N-acetylmuramoyl-L-alanyl-gamma-D-glutamyl-L-lysine + D-Alanyl-D-alanine <=> ADP + Orthophosphate + UDPMurNAc(oyl-L-Ala-D-gamma-Glu-L-Lys-D-Ala-D-Ala) (R04573, EC 6.3.2.10). Catalysed by UDP-N-acetylmuramoyl-tripeptide--D-alanyl-D-alanine ligase: A6070_04265, A6070_12805.
UDPMurNAc(oyl-L-Ala-D-gamma-Glu-L-Lys-D-Ala-D-Ala) <=> MurAc(oyl-L-Ala-D-gamma-Glu-L-Lys-D-Ala-D-Ala)-diphospho-undecaprenol. UDPMurNAc(oyl-L-Ala-D-gamma-Glu-L-Lys-D-Ala-D-Ala) + di-trans,poly-cis-Undecaprenyl phosphate <=> UMP + MurAc(oyl-L-Ala-D-gamma-Glu-L-Lys-D-Ala-D-Ala)-diphospho-undecaprenol (R05629, EC 2.7.8.13). Catalysed by phospho-N-acetylmuramoyl-pentapeptide-transferase: mraY.
MurAc(oyl-L-Ala-D-gamma-Glu-L-Lys-D-Ala-D-Ala)-diphospho-undecaprenol <=> Undecaprenyl-diphospho-N-acetylmuramoyl-(N-acetylglucosamine)-L-alanyl-gamma-D-glutamyl-L-lysyl-D-alanyl-D-alanine. MurAc(oyl-L-Ala-D-gamma-Glu-L-Lys-D-Ala-D-Ala)-diphospho-undecaprenol + UDP-N-acetyl-alpha-D-glucosamine <=> Undecaprenyl-diphospho-N-acetylmuramoyl-(N-acetylglucosamine)-L-alanyl-gamma-D-glutamyl-L-lysyl-D-alanyl-D-alanine + UDP (R05662, EC 2.4.1.227). Catalysed by UDP-N-acetylglucosamine--N-acetylmuramyl-(pentapeptide) pyrophosphoryl-undecaprenol N-acetylglucosamine transferase: A6070_04285.
XTP <=> Xanthosine 5'-phosphate. XTP + H2O <=> Xanthosine 5'-phosphate + Diphosphate (R02720, EC 3.6.1.66). Catalysed by XTP/dITP diphosphohydrolase: A6070_08890.
L-Sorbose <=> Sorbose 1-phosphate. Protein N(pi)-phospho-L-histidine + L-Sorbose <=> Protein histidine + Sorbose 1-phosphate (R04076, EC 2.7.1.206). Catalysed by sorbose PTS system EIIB component: A6070_08410.
Pantetheine <=> Pantetheine 4'-phosphate. ATP + Pantetheine <=> ADP + Pantetheine 4'-phosphate (R02971, EC 2.7.1.33). Catalysed by type III pantothenate kinase: A6070_08590.
UDP-N-acetylmuramoyl-L-alanine <=> UDP-N-acetylmuramate. ATP + UDP-N-acetylmuramate + L-Alanine <=> ADP + Orthophosphate + UDP-N-acetylmuramoyl-L-alanine (R03193, EC 6.3.2.8). Catalysed by UDP-N-acetylmuramate--alanine ligase: murC (A6070_04290).
2-Carboxy-2,5-dihydro-5-oxofuran-2-acetate <=> 2-Oxo-2,3-dihydrofuran-5-acetate. 2-Carboxy-2,5-dihydro-5-oxofuran-2-acetate <=> 2-Oxo-2,3-dihydrofuran-5-acetate + CO2 (R03470, EC 4.1.1.44). Catalysed by 4-carboxymuconolactone decarboxylase: A6070_10865.
2',3'-Cyclic AMP <=> 3'-AMP. 2',3'-Cyclic AMP + H2O <=> 3'-AMP (R03537, EC 3.1.4.16). Catalysed by 2',3'-cyclic-nucleotide 2'-phosphodiesterase: A6070_03565.
3'-AMP <=> Adenosine. 3'-AMP + H2O <=> Adenosine + Orthophosphate (R01562, EC 3.1.3.6). Catalysed by 5'/3'-nucleotidase: A6070_05860.
2',3'-Cyclic UMP <=> 3'-UMP. 2',3'-Cyclic UMP + H2O <=> 3'-UMP (R03538, EC 3.1.4.16). Catalysed by 2',3'-cyclic-nucleotide 2'-phosphodiesterase: A6070_03565.
3'-UMP <=> Uridine. 3'-UMP + H2O <=> Uridine + Orthophosphate (R01877, EC 3.1.3.6). Catalysed by 5'/3'-nucleotidase: A6070_05860.
Carbamate <=> Carbamoyl phosphate. ATP + Carbamate <=> ADP + Carbamoyl phosphate (R01395, EC 6.3.5.5). Catalysed by carbamoyl-phosphate synthase large subunit: carB; carbamoyl-phosphate synthase small subunit: A6070_07195.
D-Allose 6-phosphate <=> D-Allulose 6-phosphate (R09030, EC 5.3.1.6). Catalysed by ribose 5-phosphate isomerase B: A6070_05945.
L-Selenocysteine <=> L-Alanine + Hydrogen selenide. L-Selenocysteine + Reduced acceptor <=> Hydrogen selenide + L-Alanine + Acceptor (R03599, EC 4.4.1.16). Catalysed by cysteine desulfurase / selenocysteine lyase: A6070_14500.
Selenophosphoric acid <=> L-Selenocysteinyl-tRNA(Sec). L-Seryl-tRNA(Sec) + Selenophosphoric acid <=> L-Selenocysteinyl-tRNA(Sec) + Orthophosphate (R08219, EC 2.9.1.1). Catalysed by L-seryl-tRNA(Ser) seleniumtransferase: A6070_09035.
Glutaminyl-tRNA <=> L-Glutamine. ATP + L-Glutamine + tRNA(Gln) <=> AMP + Diphosphate + Glutaminyl-tRNA (R03652, EC 6.1.1.18). Catalysed by glutaminyl-tRNA synthetase: A6070_00750.
Glutaminyl-tRNA <=> L-Glutamyl-tRNA(Gln). Glutaminyl-tRNA + L-Glutamate + Orthophosphate + ADP <=> L-Glutamyl-tRNA(Gln) + L-Glutamine + ATP + H2O (R03905, EC 6.3.5.7). Catalysed by aspartyl-tRNA(Asn)/glutamyl-tRNA(Gln) amidotransferase subunit A: gatA (A6070_04355); aspartyl-tRNA(Asn)/glutamyl-tRNA(Gln) amidotransferase subunit B: A6070_04350; aspartyl-tRNA(Asn)/glutamyl-tRNA(Gln) amidotransferase subunit C: gatC (A6070_04360).
2',3'-Cyclic CMP <=> 3'-CMP. 2',3'-Cyclic CMP + H2O <=> 3'-CMP (R03929, EC 3.1.4.16). Catalysed by 2',3'-cyclic-nucleotide 2'-phosphodiesterase: A6070_03565.
3'-CMP <=> Cytidine. 3'-CMP + H2O <=> Cytidine + Orthophosphate (R02370, EC 3.1.3.6). Catalysed by 5'/3'-nucleotidase: A6070_05860.
L-Selenocystathionine <=> Selenohomocysteine. L-Selenocystathionine + H2O <=> Selenohomocysteine + Ammonia + Pyruvate (R04941, EC 4.4.1.13). Catalysed by cysteine-S-conjugate beta-lyase: A6070_01405.
Selenohomocysteine <=> L-Selenomethionine. Selenohomocysteine + 5-Methyltetrahydropteroyltri-L-glutamate <=> L-Selenomethionine + Tetrahydropteroyltri-L-glutamate (R09365, EC 2.1.1.13). Catalysed by 5-methyltetrahydrofolate--homocysteine methyltransferase: A6070_13380; methionine synthase / methylenetetrahydrofolate reductase (NADH): A6070_14520.
L-Selenomethionine <=> Selenomethionyl-tRNA(Met). ATP + L-Selenomethionine + tRNA(Met) <=> AMP + Diphosphate + Selenomethionyl-tRNA(Met) (R04773, EC 6.1.1.10). Catalysed by methionyl-tRNA synthetase: A6070_06655.
2',3'-Cyclic GMP <=> Guanosine 3'-phosphate. 2',3'-Cyclic GMP + H2O <=> Guanosine 3'-phosphate (R05135, EC 3.1.4.16). Catalysed by 2',3'-cyclic-nucleotide 2'-phosphodiesterase: A6070_03565.
Guanosine 3'-phosphate <=> Guanosine. Guanosine 3'-phosphate + H2O <=> Guanosine + Orthophosphate (R02148, EC 3.1.3.6). Catalysed by 5'/3'-nucleotidase: A6070_05860.
trans-3-Chloroallyl aldehyde <=> trans-3-Chloro-2-propene-1-ol. trans-3-Chloro-2-propene-1-ol + NAD+ <=> trans-3-Chloroallyl aldehyde + NADH + H+ (R05233, EC 1.1.1.1). Catalysed by acetaldehyde dehydrogenase / alcohol dehydrogenase: A6070_02230, A6070_04965, A6070_10745; alcohol dehydrogenase: A6070_10675, A6070_13980, A6070_13985, A6070_14605.
cis-3-Chloroallyl aldehyde <=> cis-3-Chloro-2-propene-1-ol. cis-3-Chloro-2-propene-1-ol + NAD+ <=> cis-3-Chloroallyl aldehyde + NADH + H+ (R05234, EC 1.1.1.1). Catalysed by acetaldehyde dehydrogenase / alcohol dehydrogenase: A6070_02230, A6070_04965, A6070_10745; alcohol dehydrogenase: A6070_10675, A6070_13980, A6070_13985, A6070_14605.
(S)-2-Aminobutanoate <=> 2-Oxobutanoate. (S)-2-Aminobutanoate + 2-Oxoglutarate <=> 2-Oxobutanoate + L-Glutamate (R10991, EC 2.6.1.42). Catalysed by branched-chain amino acid aminotransferase: A6070_02435, A6070_10490.
(S)-2-Aminobutanoate <=> gamma-L-Glutamyl-L-2-aminobutyrate. ATP + L-Glutamate + (S)-2-Aminobutanoate <=> ADP + Orthophosphate + gamma-L-Glutamyl-L-2-aminobutyrate (R10993, EC 6.3.2.2). Catalysed by glutamate---cysteine ligase: A6070_00570.
Acyl-[acyl-carrier protein] <=> Acyl phosphate. Acyl-[acyl-carrier protein] + Orthophosphate <=> Acyl phosphate + Acyl-carrier protein (R12240, EC 2.3.1.274). Catalysed by phosphate acyltransferase: A6070_05915.
Acyl-[acyl-carrier protein] + Malonyl-[acyl-carrier protein] <=> 3-Oxoacyl-[acyl-carrier protein] + CO2 + Acyl-carrier protein (R02768, EC 2.3.1.179). Catalysed by 3-oxoacyl-[acyl-carrier-protein] synthase II: A6070_05940.

Other genes on the map:
A6070_01255: F0F1 ATP synthase subunit A [K02108]
A6070_04005: F0F1 ATP synthase subunit A [K02108]
A6070_01265: hypothetical protein [K02109]
A6070_03970: hypothetical protein [K02109]
A6070_03975: hypothetical protein [K02109]
A6070_01260: F0F1 ATP synthase subunit C [K02110]
A6070_04010: F0F1 ATP synthase subunit C [K02110]
A6070_01270: F0F1 ATP synthase subunit alpha [K02111; EC 7.1.2.2, 7.2.2.1]
A6070_03985: F0F1 ATP synthase subunit alpha [K02111; EC 7.1.2.2, 7.2.2.1]
A6070_01235: F0F1 ATP synthase subunit beta [K02112; EC 7.1.2.2, 7.2.2.1]
A6070_03995: F0F1 ATP synthase subunit beta [K02112; EC 7.1.2.2, 7.2.2.1]
A6070_03980: F0F1 ATP synthase subunit delta [K02113]
A6070_01240: hypothetical protein [K02114]
atpC (A6070_04000): F0F1 ATP synthase subunit epsilon [K02114]
A6070_01275: hypothetical protein [K02115]
A6070_03990: F0F1 ATP synthase subunit gamma [K02115]
A6070_00625: V-type ATP synthase subunit B [K02118]
A6070_00630: hypothetical protein [K02120]
A6070_00610: hypothetical protein [K02121]
A6070_00635: hypothetical protein [K02123]
A6070_00640: V-type ATP synthase subunit K [K02124]
A6070_05055: lipopolysaccharide heptosyltransferase I [K02841; EC 2.4.99.23]
A6070_05050: ADP-heptose--LPS heptosyltransferase [K02843; EC 2.4.99.24]
A6070_05105: hypothetical protein [K02844; EC 2.4.1.-]
A6070_05115: glucosyltransferase I RfaG [K02844; EC 2.4.1.-]
A6070_05120: lipopolysaccharide core heptose(I) kinase RfaP [K02848; EC 2.7.1.235]
A6070_05645: hypothetical protein [K05364]
A6070_02540: penicillin-binding protein 1B [K05365; EC 2.4.99.28, 3.4.16.4]
A6070_00470: penicillin-binding protein [K05366; EC 2.4.99.28, 3.4.16.4]
A6070_04380: hypothetical protein [K28013; EC 4.3.1.12]

The pathway described above: Metabolic pathways - Syntrophotalea acetylenica
KEGG pathway pace01100

Modules complete in this genome:
Lysine biosynthesis, DAP aminotransferase pathway, aspartate => lysine (M00527)
Valine/isoleucine biosynthesis, pyruvate => valine / 2-oxobutanoate => isoleucine (M00019)
Cysteine biosynthesis, serine => cysteine (M00021)
Tryptophan biosynthesis, chorismate => tryptophan (M00023)
Ornithine biosynthesis, glutamate => ornithine (M00028)
Adenine ribonucleotide biosynthesis, IMP => ADP,ATP (M00049)
Guanine ribonucleotide biosynthesis, IMP => GDP,GTP (M00050)
CMP-KDO biosynthesis, ribulose-5P => CMP-KDO (M00063)
ADP-LDmanHep biosynthesis, sedoheptulose-7P => ADP-LDmanHep (M00064)
NADH:quinone oxidoreductase, prokaryotes (M00144)
Citrate cycle, first carbon oxidation, oxaloacetate => 2-oxoglutarate (M00010)
Citrate cycle, second carbon oxidation, 2-oxoglutarate => oxaloacetate (M00011)
Pentose phosphate pathway (Pentose phosphate cycle) (M00004)
PRPP biosynthesis, ribose-5P => PRPP (M00005)
Pentose phosphate pathway, oxidative phase, glucose-6P => ribulose-5P (M00006)
Pentose phosphate pathway, non-oxidative phase, fructose-6P => ribose-5P (M00007)
Citrate cycle (TCA cycle, Krebs cycle) (M00009)
Proline biosynthesis, glutamate => proline (M00015)
Threonine biosynthesis, aspartate => homoserine => threonine (M00018)
Coenzyme A biosynthesis, pantothenate => CoA (M00120)
Biotin biosynthesis, pimeloyl-ACP/CoA => biotin (M00123)
F-type ATPase, prokaryotes and chloroplasts (M00157)
Biotin biosynthesis, BioW pathway, pimelate => pimeloyl-CoA => biotin (M00577)
Phosphate acetyltransferase-acetate kinase pathway, acetyl-CoA => acetate (M00579)
Fatty acid biosynthesis, initiation (M00082)
CAM (Crassulacean acid metabolism), dark (M00168)
Phosphatidylethanolamine (PE) biosynthesis, PA => PS => PE (M00093)
Arginine biosynthesis, ornithine => arginine (M00844)
Lipoic acid biosynthesis, plants and bacteria, octanoyl-ACP => dihydrolipoyl-E2/H (M00881)
UDP-GlcNAc biosynthesis, prokaryotes, Fru-6P => UDP-GlcNAc (M00909)
Menaquinone biosynthesis, futalosine pathway (M00930)
UDP-MurNAc biosynthesis, Fru-6P => UDP-MurNAc (M00995)
GDP-L-Fuc biosynthesis, GDP-Man => GDP-L-Fuc (M01016)
UDP-GlcA/GalA biosynthesis, UDP-Glc => UDP-GlcA => UDP-GalA (M00999)
UDP-Galf biosynthesis, UDP-Glc => UDP-Galf (M01004)
GDP-Man biosynthesis, Fru-6P => GDP-Man (M01000)
